Starch and sucrose metabolism in Enterococcus faecalis B1678
Subsystem of AGORA2 Enterococcus faecalis B1678, a genome-scale metabolic model of Enterococcus faecalis B1678, version 2.01. It holds 10 reactions and 12 genes.

reaction | equation | compartment | EC | gene rule | PMID
1,4-beta-D-Glucan glucohydrolase | cellobiose + H2O -> 2 D-glucose | cytosol | 3.2.1.21 | Enterococcus_faecalis_B1678__.RAST.CDS.2174 or Enterococcus_faecalis_B1678__.RAST.CDS.1823 or Enterococcus_faecalis_B1678__.RAST.CDS.1818 or Enterococcus_faecalis_B1678__.RAST.CDS.1605 | -
beta-glucosidase (methyl-alpha-D-glucoside) | H2O + alpha-Methyl-D-glucoside <-> D-glucose + methanol | cytosol | 3.2.1.21 | Enterococcus_faecalis_B1678__.RAST.CDS.1818 or Enterococcus_faecalis_B1678__.RAST.CDS.1605 or Enterococcus_faecalis_B1678__.RAST.CDS.2174 or Enterococcus_faecalis_B1678__.RAST.CDS.1823 | -
beta-glucosidase | H2O + beta-Methylglucoside <-> D-glucose + methanol | cytosol | 3.2.1.21 | Enterococcus_faecalis_B1678__.RAST.CDS.1818 or Enterococcus_faecalis_B1678__.RAST.CDS.1605 or Enterococcus_faecalis_B1678__.RAST.CDS.2174 or Enterococcus_faecalis_B1678__.RAST.CDS.1823 | -
Maltose phosphorylase | Maltose + phosphate <-> beta D-Glucose 1-phosphate + D-glucose | cytosol | 2.4.1.8 | Enterococcus_faecalis_B1678__.RAST.CDS.1545 and unknown gene | -
alpha,alpha-Trehalose:orthophosphate beta-D-glucosyltransferase | phosphate + Trehalose <-> beta D-Glucose 1-phosphate + D-glucose | cytosol | 2.4.1.64 | unknown gene and Enterococcus_faecalis_B1678__.RAST.CDS.1545 | -
beta-fructofuranosidase | H2O + Sucrose 6-phosphate -> D-Fructose + D-Glucose 6-phosphate | cytosol | 3.2.1.26 | - | -
trehalose 6-phosphate:phosphate b-D-glucosyltransferase | phosphate + alpha,alpha-Trehalose 6-phosphate <-> D-Glucose 1-phosphate + D-Glucose 6-phosphate | cytosol | 2.4.1.216 | Enterococcus_faecalis_B1678__.RAST.CDS.572 | -
Alpha-Glucosidase | H2O + Maltose -> 2 D-glucose | cytosol | 3.2.1.20 | Enterococcus_faecalis_B1678__.RAST.CDS.1928 or Enterococcus_faecalis_B1678__.RAST.CDS.2383 | -
maltose-6-phosphate hydrolase | H2O + Maltose 6-phosphate -> D-Glucose 6-phosphate + D-glucose | cytosol | 3.2.1.122 | - | -
maltose O-acetyltransferase | Acetyl-CoA + Maltose <-> Acetyl-maltose + CoA | cytosol | 2.3.1.79 | Enterococcus_faecalis_B1678__.RAST.CDS.348 or Enterococcus_faecalis_B1678__.RAST.CDS.384 or Enterococcus_faecalis_B1678__.RAST.CDS.1650 or Enterococcus_faecalis_B1678__.RAST.CDS.240 | -

Genes: Enterococcus_faecalis_B1678__.RAST.CDS.2174, Enterococcus_faecalis_B1678__.RAST.CDS.1823, Enterococcus_faecalis_B1678__.RAST.CDS.1818, Enterococcus_faecalis_B1678__.RAST.CDS.1605, Enterococcus_faecalis_B1678__.RAST.CDS.1928, Enterococcus_faecalis_B1678__.RAST.CDS.2383, Enterococcus_faecalis_B1678__.RAST.CDS.348, Enterococcus_faecalis_B1678__.RAST.CDS.384, Enterococcus_faecalis_B1678__.RAST.CDS.1650, Enterococcus_faecalis_B1678__.RAST.CDS.240, Enterococcus_faecalis_B1678__.RAST.CDS.1545, Enterococcus_faecalis_B1678__.RAST.CDS.572